A KEGG organism pathway
Organism: Mycobacterium tuberculosis Haarlem (Prokaryotes > Bacteria > Actinomycetota > Mycobacterium)
Projected from a reference pathway through KEGG orthologs, so not all of it need apply to this organism.

## Reaction sequence 1
1) Propanoyl-CoA => (S)-Methylmalonyl-CoA. ATP + Propanoyl-CoA + HCO3- <=> ADP + Orthophosphate + (S)-Methylmalonyl-CoA (R01859, EC 6.4.1.3). Catalysed by acetyl-CoA/propionyl-CoA/long-chain acyl-CoA carboxylase, biotin carboxylase, biotin carboxyl carrier protein: TBHG_03221; acetyl-CoA/propionyl-CoA carboxylase carboxyl transferase subunit: TBHG_02199; propionyl-CoA/long-chain acyl-CoA carboxylase carboxyl transferase subunit: TBHG_03216; acyl-CoA carboxylase epsilon subunit: TBHG_03217.
2) (S)-Methylmalonyl-CoA <=> (R)-Methylmalonyl-CoA. (R)-Methylmalonyl-CoA <=> (S)-Methylmalonyl-CoA (R02765, EC 5.1.99.1). Catalysed by methylmalonyl-CoA/ethylmalonyl-CoA epimerase: TBHG_01309.
3) (R)-Methylmalonyl-CoA <=> Succinyl-CoA (R00833, EC 5.4.99.2). Catalysed by methylmalonyl-CoA mutase: TBHG_01471, TBHG_01472.

## Reaction sequence 2 (genes listed for only part of it)
1) L-Leucine <=> 4-Methyl-2-oxopentanoate. L-Leucine + 2-Oxoglutarate <=> 4-Methyl-2-oxopentanoate + L-Glutamate (R01090, EC 2.6.1.42). Catalysed by branched-chain amino acid aminotransferase: TBHG_02162.
2) 4-Methyl-2-oxopentanoate + Enzyme N6-(lipoyl)lysine => [Dihydrolipoyllysine-residue (2-methylpropanoyl)transferase] S-(3-methylbutanoyl)dihydrolipoyllysine. 4-Methyl-2-oxopentanoate + Thiamin diphosphate <=> 3-Methyl-1-hydroxybutyl-ThPP + CO2 (R07601, EC 1.2.4.4). Catalysed by 2-oxoisovalerate dehydrogenase E1 component subunit alpha: TBHG_02434; 2-oxoisovalerate dehydrogenase E1 component subunit beta: TBHG_02433. Then: 3-Methyl-1-hydroxybutyl-ThPP + Enzyme N6-(lipoyl)lysine <=> [Dihydrolipoyllysine-residue (2-methylpropanoyl)transferase] S-(3-methylbutanoyl)dihydrolipoyllysine + Thiamin diphosphate (R07602, EC 1.2.4.4). Catalysed by 2-oxoisovalerate dehydrogenase E1 component subunit alpha: TBHG_02434; 2-oxoisovalerate dehydrogenase E1 component subunit beta: TBHG_02433.
3) [Dihydrolipoyllysine-residue (2-methylpropanoyl)transferase] S-(3-methylbutanoyl)dihydrolipoyllysine => 3-Methylbutanoyl-CoA + Enzyme N6-(dihydrolipoyl)lysine. 3-Methylbutanoyl-CoA + Enzyme N6-(dihydrolipoyl)lysine <=> CoA + [Dihydrolipoyllysine-residue (2-methylpropanoyl)transferase] S-(3-methylbutanoyl)dihydrolipoyllysine (R04097, EC 2.3.1.168). Catalysed by 2-oxoisovalerate dehydrogenase E2 component (dihydrolipoyl transacylase): TBHG_02432.
4) Enzyme N6-(dihydrolipoyl)lysine => Enzyme N6-(lipoyl)lysine. Enzyme N6-(dihydrolipoyl)lysine + NAD+ <=> Enzyme N6-(lipoyl)lysine + NADH + H+ (R07618, EC 1.8.1.4). Catalysed by dihydrolipoyl dehydrogenase: TBHG_00459.
5) From the product of step 3: 3-Methylbutanoyl-CoA => 3-Methylcrotonyl-CoA. 3-Methylbutanoyl-CoA + FAD <=> 3-Methylcrotonyl-CoA + FADH2 (R04095, EC 1.3.8.7). Catalysed by acyl-CoA dehydrogenase: TBHG_00961, TBHG_00131, TBHG_00154, TBHG_00231, TBHG_03071.
6) 3-Methylcrotonyl-CoA => 3-Methylglutaconyl-CoA. ATP + 3-Methylcrotonyl-CoA + HCO3- <=> ADP + Orthophosphate + 3-Methylglutaconyl-CoA (R04138, EC 6.4.1.4). Catalysed by 3-methylcrotonyl-CoA carboxylase alpha subunit: TBHG_02438; 3-methylcrotonyl-CoA carboxylase beta subunit: TBHG_02439.
7) 3-Methylglutaconyl-CoA <=> (S)-3-Hydroxy-3-methylglutaryl-CoA. Reaction R02085. No gene is listed for this step.
8) (S)-3-Hydroxy-3-methylglutaryl-CoA => Acetoacetate. Reaction R01360. No gene is listed for this step.

## Further reactions
3-Methyl-2-oxobutanoic acid + Thiamin diphosphate => 2-Methyl-1-hydroxypropyl-ThPP. 3-Methyl-2-oxobutanoic acid + Thiamin diphosphate <=> 2-Methyl-1-hydroxypropyl-ThPP + CO2 (R07599, EC 1.2.4.4). Catalysed by 2-oxoisovalerate dehydrogenase E1 component subunit alpha: TBHG_02434; 2-oxoisovalerate dehydrogenase E1 component subunit beta: TBHG_02433.
2-Methyl-1-hydroxypropyl-ThPP + Enzyme N6-(lipoyl)lysine <=> [Dihydrolipoyllysine-residue (2-methylpropanoyl)transferase] S-(2-methylpropanoyl)dihydrolipoyllysine + Thiamin diphosphate (R07600, EC 1.2.4.4). Catalysed by 2-oxoisovalerate dehydrogenase E1 component subunit alpha: TBHG_02434; 2-oxoisovalerate dehydrogenase E1 component subunit beta: TBHG_02433.
(S)-3-Methyl-2-oxopentanoic acid + Thiamin diphosphate => 2-Methyl-1-hydroxybutyl-ThPP. (S)-3-Methyl-2-oxopentanoic acid + Thiamin diphosphate <=> 2-Methyl-1-hydroxybutyl-ThPP + CO2 (R07603, EC 1.2.4.4). Catalysed by 2-oxoisovalerate dehydrogenase E1 component subunit alpha: TBHG_02434; 2-oxoisovalerate dehydrogenase E1 component subunit beta: TBHG_02433.
Enzyme N6-(lipoyl)lysine + 2-Methyl-1-hydroxybutyl-ThPP => [Dihydrolipoyllysine-residue (2-methylpropanoyl)transferase] S-(2-methylbutanoyl)dihydrolipoyllysine + Thiamin diphosphate. 2-Methyl-1-hydroxybutyl-ThPP + Enzyme N6-(lipoyl)lysine <=> [Dihydrolipoyllysine-residue (2-methylpropanoyl)transferase] S-(2-methylbutanoyl)dihydrolipoyllysine + Thiamin diphosphate (R07604, EC 1.2.4.4). Catalysed by 2-oxoisovalerate dehydrogenase E1 component subunit alpha: TBHG_02434; 2-oxoisovalerate dehydrogenase E1 component subunit beta: TBHG_02433.
[Dihydrolipoyllysine-residue (2-methylpropanoyl)transferase] S-(2-methylbutanoyl)dihydrolipoyllysine => (S)-2-Methylbutanoyl-CoA + Enzyme N6-(dihydrolipoyl)lysine. (S)-2-Methylbutanoyl-CoA + Enzyme N6-(dihydrolipoyl)lysine <=> CoA + [Dihydrolipoyllysine-residue (2-methylpropanoyl)transferase] S-(2-methylbutanoyl)dihydrolipoyllysine (R03174, EC 2.3.1.168). Catalysed by 2-oxoisovalerate dehydrogenase E2 component (dihydrolipoyl transacylase): TBHG_02432.
(S)-2-Methylbutanoyl-CoA => 2-Methylbut-2-enoyl-CoA. (S)-2-Methylbutanoyl-CoA + Acceptor <=> 2-Methylbut-2-enoyl-CoA + Reduced acceptor (R03172, EC 1.3.8.5, 1.3.8.7). Catalysed by acyl-CoA dehydrogenase: TBHG_00961, TBHG_00131, TBHG_00154, TBHG_00231, TBHG_03071; short-chain 2-methylacyl-CoA dehydrogenase: TBHG_02437.
2-Methylbut-2-enoyl-CoA => (2S,3S)-3-Hydroxy-2-methylbutanoyl-CoA. (2S,3S)-3-Hydroxy-2-methylbutanoyl-CoA <=> 2-Methylbut-2-enoyl-CoA + H2O (R04204, EC 4.2.1.17). Catalysed by enoyl-CoA hydratase: TBHG_01054, TBHG_02423, TBHG_01450, TBHG_02968; 3-hydroxyacyl-CoA dehydrogenase / enoyl-CoA hydratase / 3-hydroxybutyryl-CoA epimerase: TBHG_00848.
(2S,3S)-3-Hydroxy-2-methylbutanoyl-CoA <=> 2-Methylacetoacetyl-CoA. (2S,3S)-3-Hydroxy-2-methylbutanoyl-CoA + NAD+ <=> 2-Methylacetoacetyl-CoA + NADH + H+ (R04203, EC 1.1.1.35). Catalysed by 3-hydroxyacyl-CoA dehydrogenase / enoyl-CoA hydratase / 3-hydroxybutyryl-CoA epimerase: TBHG_00848.
2-Methylacetoacetyl-CoA => Propanoyl-CoA + Acetyl-CoA. Propanoyl-CoA + Acetyl-CoA <=> CoA + 2-Methylacetoacetyl-CoA (R00927, EC 2.3.1.16). Catalysed by acetyl-CoA acyltransferase: TBHG_02722.
Acetyl-CoA <=> Acetoacetyl-CoA. 2 Acetyl-CoA <=> CoA + Acetoacetyl-CoA (R00238, EC 2.3.1.16, 2.3.1.9). Catalysed by acetyl-CoA C-acetyltransferase: TBHG_03496, TBHG_03486, TBHG_01058, TBHG_01310, TBHG_01822, TBHG_00847, TBHG_00900, TBHG_00243; acetyl-CoA acyltransferase: TBHG_02722.
[Dihydrolipoyllysine-residue (2-methylpropanoyl)transferase] S-(2-methylpropanoyl)dihydrolipoyllysine => 2-Methylpropanoyl-CoA + Enzyme N6-(dihydrolipoyl)lysine. 2-Methylpropanoyl-CoA + Enzyme N6-(dihydrolipoyl)lysine <=> CoA + [Dihydrolipoyllysine-residue (2-methylpropanoyl)transferase] S-(2-methylpropanoyl)dihydrolipoyllysine (R02662, EC 2.3.1.168). Catalysed by 2-oxoisovalerate dehydrogenase E2 component (dihydrolipoyl transacylase): TBHG_02432.
2-Methylpropanoyl-CoA => 2-Methylprop-2-enoyl-CoA. 2-Methylpropanoyl-CoA + Acceptor <=> 2-Methylprop-2-enoyl-CoA + Reduced acceptor (R02661, EC 1.3.8.5, 1.3.8.7). Catalysed by acyl-CoA dehydrogenase: TBHG_00961, TBHG_00131, TBHG_00154, TBHG_00231, TBHG_03071; short-chain 2-methylacyl-CoA dehydrogenase: TBHG_02437.
2-Methylprop-2-enoyl-CoA => (S)-3-Hydroxyisobutyryl-CoA. 2-Methylprop-2-enoyl-CoA + H2O <=> (S)-3-Hydroxyisobutyryl-CoA (R04224, EC 4.2.1.17). Catalysed by enoyl-CoA hydratase: TBHG_01054, TBHG_02423, TBHG_01450, TBHG_02968; 3-hydroxyacyl-CoA dehydrogenase / enoyl-CoA hydratase / 3-hydroxybutyryl-CoA epimerase: TBHG_00848.
(S)-3-Hydroxyisobutyrate <=> (S)-Methylmalonate semialdehyde. (S)-3-Hydroxyisobutyrate + NAD+ <=> (S)-Methylmalonate semialdehyde + NADH + H+ (R05066, EC 1.1.1.31). Catalysed by 3-hydroxyisobutyrate dehydrogenase: TBHG_00742.
(S)-Methylmalonate semialdehyde => Methylmalonate. (S)-Methylmalonate semialdehyde + NAD+ + H2O <=> Methylmalonate + NADH + H+ (R03869, EC 1.2.1.3). Catalysed by aldehyde dehydrogenase (NAD+): TBHG_00760, TBHG_00147, TBHG_00223.
3-Methylcrotonyl-CoA <=> 3-Hydroxyisovaleryl-CoA. 3-Hydroxyisovaleryl-CoA <=> 3-Methylcrotonyl-CoA + H2O (R04137, EC 4.2.1.17). Catalysed by enoyl-CoA hydratase: TBHG_01054, TBHG_02423, TBHG_01450, TBHG_02968; 3-hydroxyacyl-CoA dehydrogenase / enoyl-CoA hydratase / 3-hydroxybutyryl-CoA epimerase: TBHG_00848.
Acetoacetate <=> Acetoacetyl-CoA. Succinyl-CoA + Acetoacetate <=> Succinate + Acetoacetyl-CoA (R00410, EC 2.8.3.5). Catalysed by 3-oxoacid CoA-transferase subunit A: TBHG_02441; 3-oxoacid CoA-transferase subunit B: TBHG_02440.
L-Valine <=> 3-Methyl-2-oxobutanoic acid. L-Valine + 2-Oxoglutarate <=> 3-Methyl-2-oxobutanoic acid + L-Glutamate (R01214, EC 2.6.1.42). Catalysed by branched-chain amino acid aminotransferase: TBHG_02162.
2-Methyl-3-oxopropanoate => Propanoyl-CoA. 2-Methyl-3-oxopropanoate + CoA + NAD+ <=> Propanoyl-CoA + CO2 + NADH + H+ (R00922, EC 1.2.1.27). Catalysed by malonate-semialdehyde dehydrogenase (acetylating) / methylmalonate-semialdehyde dehydrogenase: TBHG_00744.
L-Isoleucine <=> (S)-3-Methyl-2-oxopentanoic acid. L-Isoleucine + 2-Oxoglutarate <=> (S)-3-Methyl-2-oxopentanoic acid + L-Glutamate (R02199, EC 2.6.1.42). Catalysed by branched-chain amino acid aminotransferase: TBHG_02162.
L-3-Aminoisobutanoate <=> (S)-Methylmalonate semialdehyde. L-3-Aminoisobutanoate + 2-Oxoglutarate <=> (S)-Methylmalonate semialdehyde + L-Glutamate (R04188, EC 2.6.1.22). Catalysed by 4-aminobutyrate aminotransferase / (S)-3-amino-2-methylpropionate transaminase / 5-aminovalerate transaminase: TBHG_02525.

## Compounds on the reference map, across all species
Acetyl-CoA; Thiamin diphosphate; Succinyl-CoA; Propanoyl-CoA; L-Leucine; 3-Methyl-2-oxobutanoic acid; Acetoacetate; L-Valine; 4-Methyl-2-oxopentanoate; Acetoacetyl-CoA; 2-Methyl-3-oxopropanoate; (S)-3-Hydroxy-3-methylglutaryl-CoA; L-Isoleucine; 2-Methylpropanoyl-CoA; (S)-3-Methyl-2-oxopentanoic acid; (S)-Methylmalonyl-CoA; (R)-3-Amino-2-methylpropanoate; (R)-Methylmalonyl-CoA; Methylmalonate; 3-Methylbutanoyl-CoA; 3-Methylcrotonyl-CoA; 3-Methylglutaconyl-CoA; L-3-Aminoisobutanoate; 2-Methylacetoacetyl-CoA; 2-Methylbut-2-enoyl-CoA; 2-Methylprop-2-enoyl-CoA; (2S,3S)-3-Hydroxy-2-methylbutanoyl-CoA; Branched chain fatty acid; 3-Hydroxyisovaleryl-CoA; (S)-3-Hydroxyisobutyryl-CoA; (S)-3-Hydroxyisobutyrate; (S)-Methylmalonate semialdehyde; Enzyme N6-(lipoyl)lysine; Enzyme N6-(dihydrolipoyl)lysine; 3-Methyl-1-hydroxybutyl-ThPP; [Dihydrolipoyllysine-residue (2-methylpropanoyl)transferase] S-(3-methylbutanoyl)dihydrolipoyllysine; 2-Methyl-1-hydroxypropyl-ThPP; [Dihydrolipoyllysine-residue (2-methylpropanoyl)transferase] S-(2-methylpropanoyl)dihydrolipoyllysine; 2-Methyl-1-hydroxybutyl-ThPP; [Dihydrolipoyllysine-residue (2-methylpropanoyl)transferase] S-(2-methylbutanoyl)dihydrolipoyllysine; (S)-2-Methylbutanoyl-CoA; 3-Hydroxyisovalerate

The pathway described above: Valine, leucine and isoleucine degradation - Mycobacterium tuberculosis Haarlem
KEGG pathway mtul00280
Class: Metabolism > Amino acid metabolism

## Modules complete in this genome
Propanoyl-CoA metabolism, propanoyl-CoA => succinyl-CoA (M00741)

## Related pathways
Citrate cycle (TCA cycle); Pyrimidine metabolism; Valine, leucine and isoleucine biosynthesis; Propanoate metabolism; Terpenoid backbone biosynthesis
